Glycerophospholipid metabolism in Latilactobacillus curvatus
Subsystem of Latilactobacillus_curvatus_ELA204093_testmultiplegenomes (TheMEMOLab/SalmonMicrobialGenomeAtlas_SMGA), a genome-scale metabolic model of Latilactobacillus curvatus. It holds 98 reactions and 13 genes.

reaction | equation | compartment | EC | gene rule | PMID
diacylglycerol kinase (n-C12:0) | 1,2-Diacyl-sn-glycerol (didodecanoyl, n-C12:0) + ATP → ADP + proton + 1,2-didodecanoyl-sn-glycerol 3-phosphate | cytosol | - | Latilactobacillus_curvatus_ELA204093__testmultiplegenomes.RAST.CDS.1405 | -
CDP-diacylglycerol synthetase (n-C12:0) | CTP + proton + 1,2-didodecanoyl-sn-glycerol 3-phosphate → CDP-1,2-didodecanoylglycerol + Diphosphate | cytosol | 2.7.7.41 | Latilactobacillus_curvatus_ELA204093__testmultiplegenomes.RAST.CDS.1608 | -
Phosphatidylglycerol synthase (n-C12:0) | CDP-1,2-didodecanoylglycerol + Glycerol 3-phosphate → CMP + proton + Phosphatidylglycerophosphate (didodecanoyl, n-C12:0) | cytosol | 2.7.8.5 | Latilactobacillus_curvatus_ELA204093__testmultiplegenomes.RAST.CDS.868 | -
diacylglycerol kinase (n-C14:0) | 1,2-Diacyl-sn-glycerol (ditetradecanoyl, n-C14:0) + ATP → ADP + proton + 1,2-ditetradecanoyl-sn-glycerol 3-phosphate | cytosol | - | Latilactobacillus_curvatus_ELA204093__testmultiplegenomes.RAST.CDS.1405 | -
CDP-diacylglycerol synthetase (n-C14:0) | CTP + proton + 1,2-ditetradecanoyl-sn-glycerol 3-phosphate → CDP-1,2-ditetradecanoylglycerol + Diphosphate | cytosol | 2.7.7.41 | Latilactobacillus_curvatus_ELA204093__testmultiplegenomes.RAST.CDS.1608 | -
Phosphatidylglycerol synthase (n-C14:0) | CDP-1,2-ditetradecanoylglycerol + Glycerol 3-phosphate → CMP + proton + Phosphatidylglycerophosphate (ditetradecanoyl, n-C14:0) | cytosol | - | Latilactobacillus_curvatus_ELA204093__testmultiplegenomes.RAST.CDS.868 | -
diacylglycerol kinase (n-C14:1) | 1,2-Diacyl-sn-glycerol (ditetradec-7-enoyl, n-C14:1) + ATP → ADP + proton + 1,2-ditetradec-7-enoyl-sn-glycerol 3-phosphate | cytosol | - | Latilactobacillus_curvatus_ELA204093__testmultiplegenomes.RAST.CDS.1405 | -
CDP-diacylglycerol synthetase (n-C14:1) | CTP + proton + 1,2-ditetradec-7-enoyl-sn-glycerol 3-phosphate → CDP-1,2-ditetradec-7-enoylglycerol + Diphosphate | cytosol | 2.7.7.41 | Latilactobacillus_curvatus_ELA204093__testmultiplegenomes.RAST.CDS.1608 | -
Phosphatidylglycerol synthase (n-C14:1) | CDP-1,2-ditetradec-7-enoylglycerol + Glycerol 3-phosphate → CMP + proton + Phosphatidylglycerophosphate (ditetradec-7-enoyl, n-C14:1) | cytosol | - | Latilactobacillus_curvatus_ELA204093__testmultiplegenomes.RAST.CDS.868 | -
diacylglycerol kinase (n-C16:0) | 1,2-Diacyl-sn-glycerol (dihexadecanoyl, n-C16:0) + ATP → ADP + proton + 1,2-dihexadecanoyl-sn-glycerol 3-phosphate | cytosol | 2.7.1.107 | Latilactobacillus_curvatus_ELA204093__testmultiplegenomes.RAST.CDS.1405 | -
CDP-diacylglycerol synthetase (n-C16:0) | CTP + proton + 1,2-dihexadecanoyl-sn-glycerol 3-phosphate → CDP-1,2-dihexadecanoylglycerol + Diphosphate | cytosol | 2.7.7.41 | Latilactobacillus_curvatus_ELA204093__testmultiplegenomes.RAST.CDS.1608 | -
Phosphatidylglycerol synthase (n-C16:0) | CDP-1,2-dihexadecanoylglycerol + Glycerol 3-phosphate → CMP + proton + Phosphatidylglycerophosphate (dihexadecanoyl, n-C16:0) | cytosol | 2.7.8.5 | Latilactobacillus_curvatus_ELA204093__testmultiplegenomes.RAST.CDS.868 | -
diacylglycerol kinase (n-C16:1) | 1,2-Diacyl-sn-glycerol (dihexadec-9-enoyl, n-C16:1) + ATP → ADP + proton + 1,2-dihexadec-9-enoyl-sn-glycerol 3-phosphate | cytosol | - | Latilactobacillus_curvatus_ELA204093__testmultiplegenomes.RAST.CDS.1405 | -
CDP-diacylglycerol synthetase (n-C16:1) | CTP + proton + 1,2-dihexadec-9-enoyl-sn-glycerol 3-phosphate → CDP-1,2-dihexadec-9-enoylglycerol + Diphosphate | cytosol | 2.7.7.41 | Latilactobacillus_curvatus_ELA204093__testmultiplegenomes.RAST.CDS.1608 | -
Phosphatidylglycerol synthase (n-C16:1) | CDP-1,2-dihexadec-9-enoylglycerol + Glycerol 3-phosphate → CMP + proton + Phosphatidylglycerophosphate (dihexadec-9-enoyl, n-C16:1) | cytosol | 2.7.8.5 | Latilactobacillus_curvatus_ELA204093__testmultiplegenomes.RAST.CDS.868 | -
diacylglycerol kinase (n-C18:0) | 1,2-Diacyl-sn-glycerol (dioctadecanoyl, n-C18:0) + ATP → ADP + proton + 1,2-dioctadecanoyl-sn-glycerol 3-phosphate | cytosol | - | Latilactobacillus_curvatus_ELA204093__testmultiplegenomes.RAST.CDS.1405 | -
CDP-diacylglycerol synthetase (n-C18:0) | CTP + proton + 1,2-dioctadecanoyl-sn-glycerol 3-phosphate → CDP-1,2-dioctadecanoylglycerol + Diphosphate | cytosol | 2.7.7.41 | Latilactobacillus_curvatus_ELA204093__testmultiplegenomes.RAST.CDS.1608 | -
Phosphatidylglycerol synthase (n-C18:0) | CDP-1,2-dioctadecanoylglycerol + Glycerol 3-phosphate → CMP + proton + Phosphatidylglycerophosphate (dioctadecanoyl, n-C18:0) | cytosol | 2.7.8.5 | Latilactobacillus_curvatus_ELA204093__testmultiplegenomes.RAST.CDS.868 | -
phosphatidylglycerol phosphate phosphatase (n-C18:0) | Water + Phosphatidylglycerophosphate (dioctadecanoyl, n-C18:0) → Phosphatidylglycerol (dioctadecanoyl, n-C18:0) + hydrogenphosphate | cytosol | 3.1.3.27 | - | -
stearoyl-cardiolipin synthase | 2 Phosphatidylglycerol (dioctadecanoyl, n-C18:0) ⇌ cardiolipin (tetraoctadecanoyl, n-C18:0) + Glycerol | cytosol | - | - | -
Glycerol Kinase | ATP + Glycerol → ADP + Glycerol 3-phosphate + proton | cytosol | 2.7.1.30 | Latilactobacillus_curvatus_ELA204093__testmultiplegenomes.RAST.CDS.1010 | -
glycerol-3-phosphate acyltransferase (C12:0) | Dodecanoyl-ACP (n-C12:0ACP) + Glycerol 3-phosphate → 1-acyl-sn-glycerol 3-phosphate(2-) + acyl carrier protein | cytosol | 2.3.1.15 | Latilactobacillus_curvatus_ELA204093__testmultiplegenomes.RAST.CDS.1061 | -
Lysophospholipase L1 (2-acylglycerophosphotidate, n-C12:0) | 1-acyl-sn-glycerol 3-phosphate(2-) + Water → laurate + Glycerol 3-phosphate + proton | cytosol | - | Latilactobacillus_curvatus_ELA204093__testmultiplegenomes.RAST.CDS.1785 | -
glycerol-3-phosphate acyltransferase (C14:1) | Glycerol 3-phosphate + cis-tetradec-7-enoyl-[acyl-carrier protein] (n-C14:1) → 1-tetradec-7-enoyl-sn-glycerol 3-phosphate + acyl carrier protein | cytosol | 2.3.1.15 | Latilactobacillus_curvatus_ELA204093__testmultiplegenomes.RAST.CDS.1061 | -
Lysophospholipase L1 (2-acylglycerophosphotidate, n-C14:1) | 1-tetradec-7-enoyl-sn-glycerol 3-phosphate + Water → Glycerol 3-phosphate + proton + tetradecenoate (n-C14:1) | cytosol | - | Latilactobacillus_curvatus_ELA204093__testmultiplegenomes.RAST.CDS.1785 | -
glycerol-3-phosphate acyltransferase (C16:0) | Glycerol 3-phosphate + Palmitoyl-ACP (n-C16:0ACP) → 1-hexadecanoyl-sn-glycerol 3-phosphate + acyl carrier protein | cytosol | 2.3.1.15 | Latilactobacillus_curvatus_ELA204093__testmultiplegenomes.RAST.CDS.1061 | -
Lysophospholipase L1 (2-acylglycerophosphotidate, n-C16:0) | 1-hexadecanoyl-sn-glycerol 3-phosphate + Water → Glycerol 3-phosphate + proton + Hexadecanoate (n-C16:0) | cytosol | - | Latilactobacillus_curvatus_ELA204093__testmultiplegenomes.RAST.CDS.1785 | -
Glycerol-3-Phosphate Dehydrogenase (NAD) | Glycerol 3-phosphate + Nicotinamide adenine dinucleotide ⇌ Dihydroxyacetone phosphate + proton + Nicotinamide adenine dinucleotide - reduced | cytosol | 1.1.1.8, 1.1.1.94 | Latilactobacillus_curvatus_ELA204093__testmultiplegenomes.RAST.CDS.898 | -
glycerol-3-phosphate dehydrogenase (NADP) | Glycerol 3-phosphate + Nicotinamide adenine dinucleotide phosphate → Dihydroxyacetone phosphate + proton + Nicotinamide adenine dinucleotide phosphate - reduced | cytosol | 1.1.1.94 | Latilactobacillus_curvatus_ELA204093__testmultiplegenomes.RAST.CDS.898 | -
glycerol-3-phosphate dehydrogenase (ubiquinone-8) | Glycerol 3-phosphate + Ubiquinone-8 → Dihydroxyacetone phosphate + Ubiquinol-8 | cytosol | - | Latilactobacillus_curvatus_ELA204093__testmultiplegenomes.RAST.CDS.1011 | -
glycerol-3-phosphate dehydrogenase (menaquinone-8) | Glycerol 3-phosphate + Menaquinone 8 → Dihydroxyacetone phosphate + Menaquinol 8 | cytosol | - | Latilactobacillus_curvatus_ELA204093__testmultiplegenomes.RAST.CDS.1011 | -
glycerol-3-phosphate dehydrogenase (demethylmenaquinone-8) | 2-Demethylmenaquinone 8 + Glycerol 3-phosphate → 2-Demethylmenaquinol 8 + Dihydroxyacetone phosphate | cytosol | 1.1.99.5 | Latilactobacillus_curvatus_ELA204093__testmultiplegenomes.RAST.CDS.1011 | -
glycerol 3 phosphate dehydrogenase FAD | Flavin adenine dinucleotide oxidized + Glycerol 3-phosphate → Dihydroxyacetone phosphate + Flavin adenine dinucleotide reduced | cytosol | - | Latilactobacillus_curvatus_ELA204093__testmultiplegenomes.RAST.CDS.1011 | -
Phosphatidylglycerol synthase (n-C18:1) | CDP-1,2-dioctadec-11-enoylglycerol + Glycerol 3-phosphate → CMP + proton + Phosphatidylglycerophosphate (dioctadec-11-enoyl, n-C18:1) | cytosol | 2.7.8.5 | Latilactobacillus_curvatus_ELA204093__testmultiplegenomes.RAST.CDS.868 | -
anteisopentadecanoyl-CDPdiacylglycerolsn-glycerol-3-phosphate 3-phosphatidyltransferase | CDP-1,2-dianteisopentadecanoylglycerol (12-methyl-tetradecanoyl, anteiso-C15) + Glycerol 3-phosphate → CMP + proton + Phosphatidylglycerophosphate (12-methyl-tetradecanoyl, anteiso-C15) | cytosol | - | Latilactobacillus_curvatus_ELA204093__testmultiplegenomes.RAST.CDS.868 | -
anteisoheptadecanoyl-CDPdiacylglycerolsn-glycerol-3-phosphate 3-phosphatidyltransferase | CDP-1,2-dianteisoheptadecanoylglycerol (14-methyl-hexadecanoyl, anteiso-C17) + Glycerol 3-phosphate → CMP + proton + Phosphatidylglycerophosphate (14-methyl-hexadecanoyl, anteiso-C17) | cytosol | - | Latilactobacillus_curvatus_ELA204093__testmultiplegenomes.RAST.CDS.868 | -
isotetradecanoyl-CDPdiacylglycerolsn-glycerol-3-phosphate 3-phosphatidyltransferase | CDP-1,2-diisotetradecanoylglycerol (12-methyl-tridecanoyl, iso-C14) + Glycerol 3-phosphate → CMP + proton + Phosphatidylglycerophosphate (12-methyltridecanoyl, iso-C14) | cytosol | - | Latilactobacillus_curvatus_ELA204093__testmultiplegenomes.RAST.CDS.868 | -
isopentadecanoyl-CDPdiacylglycerolsn-glycerol-3-phosphate 3-phosphatidyltransferase | CDP-1,2-diisopentadecanoylglycerol (13-methyl-tetradecanoyl, iso-C15) + Glycerol 3-phosphate → CMP + proton + Phosphatidylglycerophosphate (13-methyltetradecanoyl, iso-C15) | cytosol | - | Latilactobacillus_curvatus_ELA204093__testmultiplegenomes.RAST.CDS.868 | -
isohexadecanoyl-CDPdiacylglycerolsn-glycerol-3-phosphate 3-phosphatidyltransferase | CDP-1,2-diisohexadecanoylglycerol (14-methyl-pentadecanoyl, iso-C16) + Glycerol 3-phosphate → CMP + proton + Phosphatidylglycerophosphate (14-methylpentadecanoyl, iso-C16) | cytosol | - | Latilactobacillus_curvatus_ELA204093__testmultiplegenomes.RAST.CDS.868 | -
isoheptadecanoyl-CDPdiacylglycerolsn-glycerol-3-phosphate 3-phosphatidyltransferase | CDP-1,2-diisoheptadecanoylglycerol (15-methyl-hexadecanoyl, iso-C17) + Glycerol 3-phosphate → CMP + proton + Phosphatidylglycerophosphate (15-methyl-hexadecanoyl, iso-C17) | cytosol | - | Latilactobacillus_curvatus_ELA204093__testmultiplegenomes.RAST.CDS.868 | -
stearyl-ACP[acyl-carrier-protein] transferase | Coenzyme A + Octadecanoyl-ACP (n-C18:0ACP) ⇌ acyl carrier protein + Stearoyl-CoA (n-C18:0CoA) | cytosol | - | Latilactobacillus_curvatus_ELA204093__testmultiplegenomes.RAST.CDS.117 | -
Phosphatidylserine syntase (n-C18:0) | CDP-1,2-dioctadecanoylglycerol + L-serine → CMP + proton + phosphatidylserine (dioctadecanoyl, n-C18:0) | cytosol | 2.7.8.8 | - | -
Phosphatidylserine decarboxylase (n-C18:0) | proton + phosphatidylserine (dioctadecanoyl, n-C18:0) → Carbon dioxide + phosphatidylethanolamine (dioctadecanoyl, n-C18:0) | cytosol | 4.1.1.65 | - | -
diacylglycerol kinase (n-C18:1) | 1,2-Diacyl-sn-glycerol (dioctadec-11-enoyl, n-C18:1) + ATP → ADP + proton + 1,2-dioctadec-11-enoyl-sn-glycerol 3-phosphate | cytosol | - | Latilactobacillus_curvatus_ELA204093__testmultiplegenomes.RAST.CDS.1405 | -
CDP-diacylglycerol synthetase (n-C18:1) | CTP + proton + 1,2-dioctadec-11-enoyl-sn-glycerol 3-phosphate → CDP-1,2-dioctadec-11-enoylglycerol + Diphosphate | cytosol | 2.7.7.41 | Latilactobacillus_curvatus_ELA204093__testmultiplegenomes.RAST.CDS.1608 | -
Glycerophosphodiester Phosphodiesterase (Glycerophosphocholine) | sn-Glycero-3-phosphocholine + Water → Choline + Glycerol 3-phosphate + proton | cytosol | 3.1.4.2, 3.1.4.46 | Latilactobacillus_curvatus_ELA204093__testmultiplegenomes.RAST.CDS.941 or Latilactobacillus_curvatus_ELA204093__testmultiplegenomes.RAST.CDS.806 or Latilactobacillus_curvatus_ELA204093__testmultiplegenomes.RAST.CDS.657 or Latilactobacillus_curvatus_ELA204093__testmultiplegenomes.RAST.CDS.959 | -
Glycerophosphodiester phosphodiesterase (Glycerophosphoserine) | Glycerophosphoserine + Water → Glycerol 3-phosphate + proton + L-serine | cytosol | 3.1.4.46 | Latilactobacillus_curvatus_ELA204093__testmultiplegenomes.RAST.CDS.941 or Latilactobacillus_curvatus_ELA204093__testmultiplegenomes.RAST.CDS.657 or Latilactobacillus_curvatus_ELA204093__testmultiplegenomes.RAST.CDS.806 or Latilactobacillus_curvatus_ELA204093__testmultiplegenomes.RAST.CDS.959 | -
anteisoheptadecanoyl-Diacylglycerol kinase | 1,2-Dianteisoheptadecanoyl-sn-glycerol + ATP → ADP + proton + 1,2-dianteisoheptadecanoyl-sn-glycerol 3-phosphate (14-methyl-hexadecanoyl, anteiso-C17) | cytosol | - | Latilactobacillus_curvatus_ELA204093__testmultiplegenomes.RAST.CDS.1405 | -
anteisoheptadecanoyl-phosphatidate cytidylyltransferase | CTP + proton + 1,2-dianteisoheptadecanoyl-sn-glycerol 3-phosphate (14-methyl-hexadecanoyl, anteiso-C17) → CDP-1,2-dianteisoheptadecanoylglycerol (14-methyl-hexadecanoyl, anteiso-C17) + Diphosphate | cytosol | - | Latilactobacillus_curvatus_ELA204093__testmultiplegenomes.RAST.CDS.1608 | -
anteisopentadecanoyl-Diacylglycerol kinase | 1,2-Dianteisopentadecanoyl-sn-glycerol + ATP → ADP + proton + 1,2-dianteisopentadecanoyl-sn-glycerol 3-phosphate (12-methyl-tetradecanoyl, anteiso-C15) | cytosol | - | Latilactobacillus_curvatus_ELA204093__testmultiplegenomes.RAST.CDS.1405 | -
anteisopentadecanoyl-phosphatidate cytidylyltransferase | CTP + proton + 1,2-dianteisopentadecanoyl-sn-glycerol 3-phosphate (12-methyl-tetradecanoyl, anteiso-C15) → CDP-1,2-dianteisopentadecanoylglycerol (12-methyl-tetradecanoyl, anteiso-C15) + Diphosphate | cytosol | - | Latilactobacillus_curvatus_ELA204093__testmultiplegenomes.RAST.CDS.1608 | -
isoheptadecanoyl-Diacylglycerol kinase | 1,2-Diisoheptadecanoyl-sn-glycerol + ATP → ADP + proton + 1,2-diisoheptadecanoyl-sn-glycerol 3-phosphate (15-methyl-hexadecanoyl, iso-C17) | cytosol | - | Latilactobacillus_curvatus_ELA204093__testmultiplegenomes.RAST.CDS.1405 | -
isoheptadecanoyl-phosphatidate cytidylyltransferase | CTP + proton + 1,2-diisoheptadecanoyl-sn-glycerol 3-phosphate (15-methyl-hexadecanoyl, iso-C17) → CDP-1,2-diisoheptadecanoylglycerol (15-methyl-hexadecanoyl, iso-C17) + Diphosphate | cytosol | - | Latilactobacillus_curvatus_ELA204093__testmultiplegenomes.RAST.CDS.1608 | -
isohexadecanoyl-Diacylglycerol kinase | 1,2-Diisohexadecanoyl-sn-glycerol + ATP → ADP + proton + 1,2-diisohexadecanoyl-sn-glycerol 3-phosphate (14-methyl-pentadecanoyl, iso-C16) | cytosol | - | Latilactobacillus_curvatus_ELA204093__testmultiplegenomes.RAST.CDS.1405 | -
isohexadecanoyl-phosphatidate cytidylyltransferase | CTP + proton + 1,2-diisohexadecanoyl-sn-glycerol 3-phosphate (14-methyl-pentadecanoyl, iso-C16) → CDP-1,2-diisohexadecanoylglycerol (14-methyl-pentadecanoyl, iso-C16) + Diphosphate | cytosol | - | Latilactobacillus_curvatus_ELA204093__testmultiplegenomes.RAST.CDS.1608 | -
isopentadecanoyl-Diacylglycerol kinase | 1,2-Diisopentadecanoyl-sn-glycerol + ATP → ADP + proton + 1,2-diisopentadecanoyl-sn-glycerol 3-phosphate (13-methyl-tetradecanoyl, iso-C15) | cytosol | - | Latilactobacillus_curvatus_ELA204093__testmultiplegenomes.RAST.CDS.1405 | -
isopentadecanoyl-phosphatidate cytidylyltransferase | CTP + proton + 1,2-diisopentadecanoyl-sn-glycerol 3-phosphate (13-methyl-tetradecanoyl, iso-C15) → CDP-1,2-diisopentadecanoylglycerol (13-methyl-tetradecanoyl, iso-C15) + Diphosphate | cytosol | - | Latilactobacillus_curvatus_ELA204093__testmultiplegenomes.RAST.CDS.1608 | -
isotetradecanoyl-Diacylglycerol kinase | 1,2-Diisotetradecanoyl-sn-glycerol + ATP → ADP + proton + 1,2-diisotetradecanoyl-sn-glycerol 3-phosphate (12-methyl-tridecanoyl, iso-C14) | cytosol | - | Latilactobacillus_curvatus_ELA204093__testmultiplegenomes.RAST.CDS.1405 | -
isotetradecanoyl-phosphatidate cytidylyltransferase | CTP + proton + 1,2-diisotetradecanoyl-sn-glycerol 3-phosphate (12-methyl-tridecanoyl, iso-C14) → CDP-1,2-diisotetradecanoylglycerol (12-methyl-tridecanoyl, iso-C14) + Diphosphate | cytosol | - | Latilactobacillus_curvatus_ELA204093__testmultiplegenomes.RAST.CDS.1608 | -
Lysophospholipase L1 (2-acylglycerophosphotidate, n-C14:0) | 1-tetradecanoyl-sn-glycerol 3-phosphate + Water → Glycerol 3-phosphate + proton + tetradecanoate (n-C14:0) | cytosol | - | Latilactobacillus_curvatus_ELA204093__testmultiplegenomes.RAST.CDS.1785 | -
Lysophospholipase L1 (2-acylglycerophosphotidate, n-C16:1) | 1-hexadec-9-enoyl-sn-glycerol 3-phosphate + Water → Glycerol 3-phosphate + proton + Hexadecenoate (n-C16:1) | cytosol | - | Latilactobacillus_curvatus_ELA204093__testmultiplegenomes.RAST.CDS.1785 | -
Lysophospholipase L1 (2-acylglycerophosphotidate, n-C18:0) | 1-octadecanoyl-sn-glycerol 3-phosphate + Water → Glycerol 3-phosphate + proton + octadecanoate (n-C18:0) | cytosol | - | Latilactobacillus_curvatus_ELA204093__testmultiplegenomes.RAST.CDS.1785 | -
Lysophospholipase L1 (2-acylglycerophosphotidate, n-C18:1) | 1-octadec-11-enoyl-sn-glycerol 3-phosphate + Water → Glycerol 3-phosphate + proton + octadecenoate (n-C18:1) | cytosol | - | Latilactobacillus_curvatus_ELA204093__testmultiplegenomes.RAST.CDS.1785 | -
Lysophospholipase L1 (2-acylglycerophosphoethanolamine, n-C12:0) | 1-Acyl-sn-glycero-3-phosphoethanolamine (n-C12:0) + Water → laurate + sn-Glycero-3-phosphoethanolamine + proton | cytosol | - | Latilactobacillus_curvatus_ELA204093__testmultiplegenomes.RAST.CDS.1785 | -
Glycerophosphodiester phosphodiesterase (Glycerophosphoethanolamine) | sn-Glycero-3-phosphoethanolamine + Water → Ethanolamine + Glycerol 3-phosphate + proton | cytosol | 3.1.4.2, 3.1.4.46 | Latilactobacillus_curvatus_ELA204093__testmultiplegenomes.RAST.CDS.959 or Latilactobacillus_curvatus_ELA204093__testmultiplegenomes.RAST.CDS.806 or Latilactobacillus_curvatus_ELA204093__testmultiplegenomes.RAST.CDS.941 or Latilactobacillus_curvatus_ELA204093__testmultiplegenomes.RAST.CDS.657 | -
Lysophospholipase L1 (2-acylglycerophosphoethanolamine, n-C14:0) | 1-Acyl-sn-glycero-3-phosphoethanolamine (n-C14:0) + Water → sn-Glycero-3-phosphoethanolamine + proton + tetradecanoate (n-C14:0) | cytosol | - | Latilactobacillus_curvatus_ELA204093__testmultiplegenomes.RAST.CDS.1785 | -
Lysophospholipase L1 (2-acylglycerophosphoethanolamine, n-C14:1) | 1-Acyl-sn-glycero-3-phosphoethanolamine (n-C14:1) + Water → sn-Glycero-3-phosphoethanolamine + proton + tetradecenoate (n-C14:1) | cytosol | - | Latilactobacillus_curvatus_ELA204093__testmultiplegenomes.RAST.CDS.1785 | -
Lysophospholipase L1 (2-acylglycerophosphoethanolamine, n-C16:0) | 1-Acyl-sn-glycero-3-phosphoethanolamine (n-C16:0) + Water → sn-Glycero-3-phosphoethanolamine + proton + Hexadecanoate (n-C16:0) | cytosol | - | Latilactobacillus_curvatus_ELA204093__testmultiplegenomes.RAST.CDS.1785 | -
Lysophospholipase L1 (2-acylglycerophosphoethanolamine, n-C16:1) | 1-Acyl-sn-glycero-3-phosphoethanolamine (n-C16:1) + Water → sn-Glycero-3-phosphoethanolamine + proton + Hexadecenoate (n-C16:1) | cytosol | - | Latilactobacillus_curvatus_ELA204093__testmultiplegenomes.RAST.CDS.1785 | -
Lysophospholipase L1 (2-acylglycerophosphoglycerol, n-C12:0) | 1-Acyl-sn-glycero-3-phosphoglycerol (n-C12:0) + Water → laurate + Glycerophosphoglycerol + proton | cytosol | - | Latilactobacillus_curvatus_ELA204093__testmultiplegenomes.RAST.CDS.1785 | -
Glycerophosphodiester phosphodiesterase (Glycerophosphoglycerol) | Glycerophosphoglycerol + Water → Glycerol 3-phosphate + Glycerol + proton | cytosol | 3.1.4.46 | Latilactobacillus_curvatus_ELA204093__testmultiplegenomes.RAST.CDS.941 or Latilactobacillus_curvatus_ELA204093__testmultiplegenomes.RAST.CDS.657 or Latilactobacillus_curvatus_ELA204093__testmultiplegenomes.RAST.CDS.806 or Latilactobacillus_curvatus_ELA204093__testmultiplegenomes.RAST.CDS.959 | -
Lysophospholipase L1 (2-acylglycerophosphoglycerol, n-C14:0) | 1-Acyl-sn-glycero-3-phosphoglycerol (n-C14:0) + Water → Glycerophosphoglycerol + proton + tetradecanoate (n-C14:0) | cytosol | - | Latilactobacillus_curvatus_ELA204093__testmultiplegenomes.RAST.CDS.1785 | -
Lysophospholipase L1 (2-acylglycerophosphoglycerol, n-C14:1) | 1-Acyl-sn-glycero-3-phosphoglycerol (n-C14:1) + Water → Glycerophosphoglycerol + proton + tetradecenoate (n-C14:1) | cytosol | - | Latilactobacillus_curvatus_ELA204093__testmultiplegenomes.RAST.CDS.1785 | -
Lysophospholipase L1 (2-acylglycerophosphoglycerol, n-C16:0) | 1-Acyl-sn-glycero-3-phosphoglycerol (n-C16:0) + Water → Glycerophosphoglycerol + proton + Hexadecanoate (n-C16:0) | cytosol | - | Latilactobacillus_curvatus_ELA204093__testmultiplegenomes.RAST.CDS.1785 | -
Lysophospholipase L1 (2-acylglycerophosphoglycerol, n-C16:1) | 1-Acyl-sn-glycero-3-phosphoglycerol (n-C16:1) + Water → Glycerophosphoglycerol + proton + Hexadecenoate (n-C16:1) | cytosol | - | Latilactobacillus_curvatus_ELA204093__testmultiplegenomes.RAST.CDS.1785 | -
Lysophospholipase L1 (2-acylglycerophosphoglycerol, n-C18:0) | 1-Acyl-sn-glycero-3-phosphoglycerol (n-C18:0) + Water → Glycerophosphoglycerol + proton + octadecanoate (n-C18:0) | cytosol | - | Latilactobacillus_curvatus_ELA204093__testmultiplegenomes.RAST.CDS.1785 | -
Lysophospholipase L1 (2-acylglycerophosphoglycerol, n-C18:1) | 1-Acyl-sn-glycero-3-phosphoglycerol (n-C18:1) + Water → Glycerophosphoglycerol + proton + octadecenoate (n-C18:1) | cytosol | - | Latilactobacillus_curvatus_ELA204093__testmultiplegenomes.RAST.CDS.1785 | -
Lysophospholipase L2 (2-acylglycerophosphotidate, n-C12:0) | 2-dodecanoyl-sn-glycerol 3-phosphate + Water → laurate + Glycerol 3-phosphate + 2 proton | cytosol | 3.1.1.5 | Latilactobacillus_curvatus_ELA204093__testmultiplegenomes.RAST.CDS.1785 | -
Lysophospholipase L2 (2-acylglycerophosphotidate, n-C14:0) | 2-tetradecanoyl-sn-glycerol 3-phosphate + Water → Glycerol 3-phosphate + 2 proton + tetradecanoate (n-C14:0) | cytosol | 3.1.1.5 | Latilactobacillus_curvatus_ELA204093__testmultiplegenomes.RAST.CDS.1785 | -
Lysophospholipase L2 (2-acylglycerophosphotidate, n-C14:1) | 2-tetradec-7-enoyl-sn-glycerol 3-phosphate + Water → Glycerol 3-phosphate + 2 proton + tetradecenoate (n-C14:1) | cytosol | 3.1.1.5 | Latilactobacillus_curvatus_ELA204093__testmultiplegenomes.RAST.CDS.1785 | -
Lysophospholipase L2 (2-acylglycerophosphotidate, n-C16:0) | 2-hexadecanoyl-sn-glycerol 3-phosphate + Water → Glycerol 3-phosphate + 2 proton + Hexadecanoate (n-C16:0) | cytosol | 3.1.1.5 | Latilactobacillus_curvatus_ELA204093__testmultiplegenomes.RAST.CDS.1785 | -
Lysophospholipase L2 (2-acylglycerophosphotidate, n-C16:1) | 2-hexadec-9-enoyl-sn-glycerol 3-phosphate + Water → Glycerol 3-phosphate + 2 proton + Hexadecenoate (n-C16:1) | cytosol | - | Latilactobacillus_curvatus_ELA204093__testmultiplegenomes.RAST.CDS.1785 | -
Lysophospholipase L2 (2-acylglycerophosphotidate, n-C18:0) | 2-octadecanoyl-sn-glycerol 3-phosphate + Water → Glycerol 3-phosphate + 2 proton + octadecanoate (n-C18:0) | cytosol | 3.1.1.5 | Latilactobacillus_curvatus_ELA204093__testmultiplegenomes.RAST.CDS.1785 | -
Lysophospholipase L2 (2-acylglycerophosphotidate, n-C18:1) | 2-octadec-11-enoyl-sn-glycerol 3-phosphate + Water → Glycerol 3-phosphate + 2 proton + octadecenoate (n-C18:1) | cytosol | - | Latilactobacillus_curvatus_ELA204093__testmultiplegenomes.RAST.CDS.1785 | -
Lysophospholipase L2 (2-acylglycerophosphoethanolamine, n-C12:0) | 2-Acyl-sn-glycero-3-phosphoethanolamine (n-C12:0) + Water → laurate + sn-Glycero-3-phosphoethanolamine + proton | cytosol | - | Latilactobacillus_curvatus_ELA204093__testmultiplegenomes.RAST.CDS.1785 | -
Lysophospholipase L2 (2-acylglycerophosphoethanolamine, n-C14:0) | 2-Acyl-sn-glycero-3-phosphoethanolamine (n-C14:0) + Water → sn-Glycero-3-phosphoethanolamine + proton + tetradecanoate (n-C14:0) | cytosol | - | Latilactobacillus_curvatus_ELA204093__testmultiplegenomes.RAST.CDS.1785 | -
Lysophospholipase L2 (2-acylglycerophosphoethanolamine, n-C14:1) | 2-Acyl-sn-glycero-3-phosphoethanolamine (n-C14:1) + Water → sn-Glycero-3-phosphoethanolamine + proton + tetradecenoate (n-C14:1) | cytosol | - | Latilactobacillus_curvatus_ELA204093__testmultiplegenomes.RAST.CDS.1785 | -
Lysophospholipase L2 (2-acylglycerophosphoethanolamine, n-C16:0) | 2-Acyl-sn-glycero-3-phosphoethanolamine (n-C16:0) + Water → sn-Glycero-3-phosphoethanolamine + proton + Hexadecanoate (n-C16:0) | cytosol | 3.1.1.5 | Latilactobacillus_curvatus_ELA204093__testmultiplegenomes.RAST.CDS.1785 | -
Lysophospholipase L2 (2-acylglycerophosphoethanolamine, n-C16:1) | 2-Acyl-sn-glycero-3-phosphoethanolamine (n-C16:1) + Water → sn-Glycero-3-phosphoethanolamine + proton + Hexadecenoate (n-C16:1) | cytosol | - | Latilactobacillus_curvatus_ELA204093__testmultiplegenomes.RAST.CDS.1785 | -
Lysophospholipase L2 (2-acylglycerophosphoethanolamine, n-C18:0) | 2-Acyl-sn-glycero-3-phosphoethanolamine (n-C18:0) + Water → sn-Glycero-3-phosphoethanolamine + proton + octadecanoate (n-C18:0) | cytosol | 3.1.1.5 | Latilactobacillus_curvatus_ELA204093__testmultiplegenomes.RAST.CDS.1785 | -
Lysophospholipase L2 (2-acylglycerophosphoethanolamine, n-C18:1) | 2-Acyl-sn-glycero-3-phosphoethanolamine (n-C18:1) + Water → sn-Glycero-3-phosphoethanolamine + proton + octadecenoate (n-C18:1) | cytosol | - | Latilactobacillus_curvatus_ELA204093__testmultiplegenomes.RAST.CDS.1785 | -
Lysophospholipase L2 (2-acylglycerophosphoglycerol, n-C12:0) | 2-Acyl-sn-glycero-3-phosphoglycerol (n-C12:0) + Water → laurate + Glycerophosphoglycerol + proton | cytosol | - | Latilactobacillus_curvatus_ELA204093__testmultiplegenomes.RAST.CDS.1785 | -
Lysophospholipase L2 (2-acylglycerophosphoglycerol, n-C14:0) | 2-Acyl-sn-glycero-3-phosphoglycerol (n-C14:0) + Water → Glycerophosphoglycerol + proton + tetradecanoate (n-C14:0) | cytosol | - | Latilactobacillus_curvatus_ELA204093__testmultiplegenomes.RAST.CDS.1785 | -
Lysophospholipase L2 (2-acylglycerophosphoglycerol, n-C14:1) | 2-Acyl-sn-glycero-3-phosphoglycerol (n-C14:1) + Water → Glycerophosphoglycerol + proton + tetradecenoate (n-C14:1) | cytosol | - | Latilactobacillus_curvatus_ELA204093__testmultiplegenomes.RAST.CDS.1785 | -
Lysophospholipase L2 (2-acylglycerophosphoglycerol, n-C16:0) | 2-Acyl-sn-glycero-3-phosphoglycerol (n-C16:0) + Water → Glycerophosphoglycerol + proton + Hexadecanoate (n-C16:0) | cytosol | - | Latilactobacillus_curvatus_ELA204093__testmultiplegenomes.RAST.CDS.1785 | -
Lysophospholipase L2 (2-acylglycerophosphoglycerol, n-C16:1) | 2-Acyl-sn-glycero-3-phosphoglycerol (n-C16:1) + Water → Glycerophosphoglycerol + proton + Hexadecenoate (n-C16:1) | cytosol | - | Latilactobacillus_curvatus_ELA204093__testmultiplegenomes.RAST.CDS.1785 | -
Lysophospholipase L2 (2-acylglycerophosphoglycerol, n-C18:0) | 2-Acyl-sn-glycero-3-phosphoglycerol (n-C18:0) + Water → Glycerophosphoglycerol + proton + octadecanoate (n-C18:0) | cytosol | - | Latilactobacillus_curvatus_ELA204093__testmultiplegenomes.RAST.CDS.1785 | -
Lysophospholipase L2 (2-acylglycerophosphoglycerol, n-C18:1) | 2-Acyl-sn-glycero-3-phosphoglycerol (n-C18:1) + Water → Glycerophosphoglycerol + proton + octadecenoate (n-C18:1) | cytosol | - | Latilactobacillus_curvatus_ELA204093__testmultiplegenomes.RAST.CDS.1785 | -